One subsystem of AGORA2 Helicobacter pylori GAM114Ai, a genome-scale metabolic model of Helicobacter pylori GAM114Ai, version 2.01: 12 reactions and 16 genes.
Reactions are grouped by the subsystem they have in other AGORA2 strains.

reaction | equation | compartment | EC | gene rule | PMID
Lysine biosynthesis AAA pathway 2/AcetylCoA to Lysine | N2-Acetyl-L-aminoadipyl-delta-phosphate + Nicotinamide adenine dinucleotide phosphate - reduced → N2-Acetyl-L-aminoadipate semialdehyde + Nicotinamide adenine dinucleotide phosphate + hydrogenphosphate | cytoplasm | - | HMPREF1396_RS08680 or WP_002206893.1 | -
N2-(D-1-carboxylethyl)-L-lysine:NADP+ oxidoreductase (L-lysine-forming) | Water + Lysopine + Nicotinamide adenine dinucleotide phosphate ⇌ proton + L-lysine + Nicotinamide adenine dinucleotide phosphate - reduced + Pyruvate | cytoplasm | - | WP_001931020.1 or HMPREF1396_RS05990 | -
lysine decarboxylase | proton + L-lysine → 1,5-Diaminopentane + Carbon dioxide | cytoplasm | 4.1.1.18 | HMPREF1396_RS06625 or WP_001158585.1 | -
4-hydroxy-tetrahydrodipicolinate synthase | L-Aspartate 4-semialdehyde + Pyruvate ⇌ 4-hydroxy-tetrahydrodipicolinate + Water + proton | cytoplasm | - | 1159024.3.633.peg | -
4-hydroxy-tetrahydrodipicolinate reductase | 4-hydroxy-tetrahydrodipicolinate + proton + Nicotinamide adenine dinucleotide - reduced ⇌ Water + Nicotinamide adenine dinucleotide + 2,3,4,5-Tetrahydrodipicolinate | cytoplasm | - | 1159024.3.1537.peg | -
tetrahydrodipicolinate succinylase | Water + Succinyl-CoA + 2,3,4,5-Tetrahydrodipicolinate → Coenzyme A + N-Succinyl-2-L-amino-6-oxoheptanedioate | cytoplasm | 2.3.1.117 | 1159024.3.1236.peg | -
succinyldiaminopimelate transaminase | 2-Oxoglutarate + N-Succinyl-LL-2,6-diaminoheptanedioate ⇌ L-glutamate + N-Succinyl-2-L-amino-6-oxoheptanedioate | cytoplasm | 2.6.1.17 | 1159024.3.1238_9.peg | -
N6-(L-1,3-Dicarboxypropyl)-L-lysine:NAD+ oxidoreductase | Water + Nicotinamide adenine dinucleotide + L-saccharopinate(1-) ⇌ L-allysine + L-glutamate + proton + Nicotinamide adenine dinucleotide - reduced | cytoplasm | - | WP_000557660.1 | -
N-acetyl-L,L-diaminopimelate deacetylase | Water + N6-Acetyl-LL-2,6-diaminoheptanedioate ⇌ LL-2,6-Diaminoheptanedioate + Acetate | cytoplasm | 3.5.1.47 | 1159024.3.1019_17.peg | -
diaminopimelate epimerase | LL-2,6-Diaminoheptanedioate ⇌ meso-2,6-Diaminoheptanedioate | cytoplasm | 5.1.1.7 | WP_001930602.1 or HMPREF1396_RS03485 | -
diaminopimelate decarboxylase | meso-2,6-Diaminoheptanedioate + proton → Carbon dioxide + L-lysine | cytoplasm | 4.1.1.20 | 1159024.3.637_21.peg | -
succinyl-diaminopimelate desuccinylase | Water + N-Succinyl-LL-2,6-diaminoheptanedioate → LL-2,6-Diaminoheptanedioate + Succinate | cytoplasm | 3.5.1.18 | 1159024.3.905.peg | -

Genes: 1159024.3.1537.peg, 1159024.3.633.peg, HMPREF1396_RS08680, WP_002206893.1, WP_001931020.1, HMPREF1396_RS05990, 1159024.3.1019_17.peg, 1159024.3.637_21.peg, WP_001930602.1, HMPREF1396_RS03485, HMPREF1396_RS06625, WP_001158585.1, WP_000557660.1, 1159024.3.905.peg, 1159024.3.1238_9.peg, 1159024.3.1236.peg

Subsystem: Lysine metabolism